# Phospholipid Biosynthesis CL(12:0(3-OH)/17:0cycw7/12:0/12:0) (SMP0001937, PW001923)

Organism: Escherichia coli
Category: Metabolic

## Summary
Phospholipids are membrane components in E. coli. The major phospholipids of E. coli are phosphatidylethanolamine, phosphatidylglycerol, and cardiolipin. All phospholipids contain sn-glycerol-3-phosphate esterified with fatty acids at the sn-1 and sn-2 positions. The reaction starts from a glycerone phosphate (dihydroxyacetone phosphate) produced in glycolysis. The glycerone phosphate is transformed into an sn-glycerol 3-phosphate (glycerol 3 phosphate) by NADPH-driven glycerol-3-phosphate dehydrogenase. sn-Glycerol 3-phosphate is transformed to a 1-acyl-sn-glycerol 3-phosphate (lysophosphatidic acid). This can be achieved by an sn-glycerol-3-phosphate acyltransferase that interacts either with a long-chain acyl-CoA or with an acyl-[acp]. The 1-acyl-sn-glycerol 3-phosphate is transformed into a 1,2-diacyl-sn-glycerol 3-phosphate (phosphatidic acid) through a 1-acylglycerol-3-phosphate O-acyltransferase. This compound is then converted into a CPD-diacylglycerol through a CTP phosphatidate cytididyltransferase. CPD-diacylglycerol can be transformed either into an L-1-phosphatidylserine or an L-1-phosphatidylglycerol-phosphate through a phosphatidylserine synthase or a phosphatidylglycerophosphate synthase, respectively. The L-1-phosphatidylserine transforms into L-1-phosphatidylethanolamine through a phosphatidylserine decarboxylase. On the other hand, L-1-phosphatidylglycerol-phosphate gets transformed into an L-1-phosphatidyl-glycerol through a phosphatidylglycerophosphatase. These 2 products combine to produce a cardiolipin and an ethanolamine. The L-1 phosphatidyl-glycerol can also interact with cardiolipin synthase resulting in a glycerol and a cardiolipin.

## Proteins
1-acyl-sn-glycerol-3-phosphate acyltransferase (plsC, P26647); Glycerol-3-phosphate dehydrogenase [NAD(P)+] (gpsA, P0A6S7); CDP-diacylglycerol--serine O-phosphatidyltransferase (pssA, P23830); Acyl carrier protein (acpP, P0A6A8); Glycerol-3-phosphate acyltransferase (plsB, P0A7A7); cardiolipin synthase c (clsC, P75919); Phosphatidate cytidylyltransferase (cdsA, P0ABG1); Phosphatidylserine decarboxylase proenzyme (psd, P0A8K1)

## Metabolites
CDP-DG(12:0(3-OH)/17:0cycw7c); CL(12:0(3-OH)/17:0cycw7c/12:0/12:0); Carbon dioxide; Coenzyme A; Cytidine monophosphate; Cytidine triphosphate; DG(12:0(3-OH)/17:0cycw7c/0:0); DG(19:1(9Z)/18:1(9Z)/0:0); Dihydroxyacetone phosphate; Ethanolamine; Glycerol 3-phosphate; Hydrogen Ion; L-Serine; LPA(18:1(9Z)/0:0); NADP; NADPH; Octadecenoyl-CoA (N-C18:1CoA); PE(12:0(3-OH)/17:0cycw7c); PG(12:0/12:0); PS(12:0(3-OH)/17:0cycw7c); Pyrophosphate; Stearoyl-CoA

## Steps
1. Dihydroxyacetone phosphate + Hydrogen Ion + NADPH => NADP + Glycerol 3-phosphate; catalyst: glycerol-3-phosphate dehydrogenase (aerobic) (gpsA); EC 1.1.1.94
2. Acyl carrier protein (acpP) + Glycerol 3-phosphate => Acyl carrier protein (acpP) + LPA(18:1(9Z)/0:0); catalyst: Glycerol-3-phosphate acyltransferase (plsB)
3. LPA(18:1(9Z)/0:0) + Stearoyl-CoA => Coenzyme A + DG(19:1(9Z)/18:1(9Z)/0:0); catalyst: 1-acyl-sn-glycerol-3-phosphate acyltransferase (plsC)
4. Acyl carrier protein (acpP) + LPA(18:1(9Z)/0:0) => Acyl carrier protein (acpP) + DG(19:1(9Z)/18:1(9Z)/0:0); catalyst: 1-acyl-sn-glycerol-3-phosphate acyltransferase (plsC)
5. Octadecenoyl-CoA (N-C18:1CoA) + Glycerol 3-phosphate => Coenzyme A + LPA(18:1(9Z)/0:0); catalyst: Glycerol-3-phosphate acyltransferase (plsB)
6. Cytidine triphosphate + Hydrogen Ion + DG(12:0(3-OH)/17:0cycw7c/0:0) => CDP-DG(12:0(3-OH)/17:0cycw7c) + Pyrophosphate; catalyst: Phosphatidate cytidylyltransferase (cdsA)
7. CDP-DG(12:0(3-OH)/17:0cycw7c) + L-Serine => Cytidine monophosphate + Hydrogen Ion + PS(12:0(3-OH)/17:0cycw7c); catalyst: CDP-diacylglycerol--serine O-phosphatidyltransferase (pssA); EC 2.7.8.8
8. Hydrogen Ion + PS(12:0(3-OH)/17:0cycw7c) => Carbon dioxide + PE(12:0(3-OH)/17:0cycw7c); catalyst: Phosphatidylserine decarboxylase proenzyme (psd)
9. PG(12:0/12:0) + PE(12:0(3-OH)/17:0cycw7c) => Ethanolamine + CL(12:0(3-OH)/17:0cycw7c/12:0/12:0); catalyst: cardiolipin synthase c (clsC)

## Linked pathways
glycolysis and pyruvate dehydrogenase (SMP00807)

## References
PMID 26443744